Glutathione metabolism in Shigella dysenteriae 225 75
Subsystem of AGORA2 Shigella dysenteriae 225 75, a genome-scale metabolic model of Shigella dysenteriae 225 75, version 2.01. It holds 8 reactions and 12 genes.

1. (5-Glutamyl)-peptide:amino-acid 5-glutamyltransferase, EC 2.3.2.2
   L-3-Cyanoalanine + L-glutamate + H+ ⇌ gamma-Glutamyl-beta-cyanoalanine + H2O  (cytosol)
   Genes: BD80_RS04510

2. (5-Glutamyl)-peptide:amino-acid 5-glutamyltransferase, EC 2.3.2.2
   L-3-Cyanoalanine + L-glutamate + 2 H+ → gamma-Glutamyl-3-aminopropiononitrile + CO2 + H2O  (cytosol)
   Genes: BD80_RS04510

3. Alanyl Aminopeptidase (Cys-Gly), EC 3.4.11.1, 3.4.11.2, 3.4.11.23, 3.4.13.-, 3.4.13.18
   L-cysteinylglycine + H2O → L-cysteine + Glycine  (cytosol)
   Genes: BD80_RS20100 or BD80_RS01700 or BD80_RS09390 or BD80_RS10800 or BD80_RS18870 or BD80_RS08680 or BD80_RS21170

4. Gamma-Glutamylcysteine Synthetase, EC 6.3.2.2
   ATP + L-cysteine + L-glutamate → ADP + gamma-L-Glutamyl-L-cysteine + H+ + phosphate  (cytosol)
   Genes: BD80_RS07405

5. Glutathione Synthetase, EC 6.3.2.3
   ATP + gamma-L-Glutamyl-L-cysteine + Glycine → ADP + Reduced glutathione + H+ + phosphate  (cytosol)
   Genes: BD80_RS06315

6. Glutathione Peroxidase, EC 1.11.1.9
   2 Reduced glutathione + Hydrogen peroxide → Oxidized glutathione + 2 H2O  (cytosol)
   Genes: BD80_RS13915

7. glutathione disulfide reductase, EC 1.8.1.7
   2 Reduced glutathione + NADP+ ⇌ Oxidized glutathione + H+ + NADPH  (cytosol)
   Genes: BD80_RS04280

8. Gamma-glutamyltransferase, EC 2.3.2.2
   L-cysteinylglycine + L-glutamate → Reduced glutathione + H2O  (cytosol)
   Genes: BD80_RS04510